Pentose and Glucuronate Interconversions in Clostridium ljungdahlii DSM 13528
Subsystem of Clostridium ljungdahlii DSM 13528 (matthiaskoenig/cy3sbml), a genome-scale metabolic model of Clostridium ljungdahlii DSM 13528. It holds 7 reactions and 7 genes.

reaction | equation | compartment | EC | gene rule | PMID
Alpha-N-arabinofuranosidase | Alpha-L-Arabinan (3 subunits) + 2 H2O → 3 L-Arabinose | extracellular space | - | CLJU_RS00605 | -
L-arabinose isomerase | L-Arabinose ⇌ L-Ribulose | cytosol | 5.3.1.4, 5.3.1.5 | CLJU_RS00585 | -
L-ribulokinase (L-ribulose) | ATP + L-Ribulose → ADP + H+ + L-Ribulose 5-phosphate | cytosol | 2.7.1.16 | CLJU_RS00595 | -
L-ribulose-phosphate 4-epimerase | L-Ribulose 5-phosphate ⇌ D-Xylulose 5-phosphate | cytosol | 5.1.3.4 | araD | -
Ribokinase | ATP + D-Ribose → ADP + H+ + Alpha-D-Ribose 5-phosphate | cytosol | 2.7.1.15 | - | -
Xylose isomerase | D-Xylose ⇌ D-Xylulose | cytosol | 5.3.1.5 | CLJU_RS08960 | -
Xylulokinase | ATP + D-Xylulose → ADP + H+ + D-Xylulose 5-phosphate | cytosol | 2.7.1.17 | CLJU_RS05675 or CLJU_RS08965 | -

Genes: CLJU_RS00605, CLJU_RS00585, CLJU_RS00595, araD, CLJU_RS08960, CLJU_RS05675, CLJU_RS08965